AGORA2 Staphylococcus aureus M0478: Glycerophospholipid metabolism
Organism: Staphylococcus aureus M0478
160 reactions and 22 genes.

reaction | equation | compartment | EC | gene rule | PMID
14-methyl-hexa-decanoyl-ACP[acyl-carrier-protein] transferase | 14-methyl-hexa-decanoyl-ACP + Coenzyme A <-> acyl carrier protein + fa12coa,Anteiso-C17:0 CoA Anteisoheptadecanoyl-CoA | cytosol | 2.3.1.180 | U19_RS09565 | -
2-methylbutanoyl-CoA[acyl-carrier-protein] transferase | 2-methylbutanoyl-CoA(4-) + acyl carrier protein <-> 2-methylbutanoyl-ACP,2-methylbutyryl-ACP + Coenzyme A | cytosol | 2.3.1.180 | U19_RS09565 | -
12-methyl-tetra-decanoyl-ACP[acyl-carrier-protein] transferase | 12-methyl-tetra-decanoyl-ACP + Coenzyme A <-> acyl carrier protein + fa4coa,Anteiso-C15:0 CoA Anteisopentadecanoyl-CoA | cytosol | 2.3.1.180 | U19_RS09565 | -
2-methylpropionyl-CoA[acyl-carrier-protein] transferase | acyl carrier protein + isobutyryl-CoA(4-) <-> 2-methylpropionyl-ACP,isobutyryl-ACP + Coenzyme A | cytosol | 2.3.1.180 | U19_RS09565 | -
14-methyl-pentadecanoyl-ACP[acyl-carrier-protein] transferase | 14-methyl-pentadecanoyl-ACP + Coenzyme A <-> acyl carrier protein + fa6coa,Iso-C16:0 CoA Isohexadecanoyl-CoA | cytosol | 2.3.1.180 | U19_RS09565 | -
15-methyl-hexa-decanoyl-ACP[acyl-carrier-protein] transferase | 15-methyl-hexa-decanoyl-ACP + Coenzyme A <-> acyl carrier protein + fa11coa, Iso-C17:0 CoA Isoheptadecanoyl-CoA | cytosol | 2.3.1.180 | U19_RS09565 | -
13-methyl-tetra-decanoyl-ACP[acyl-carrier-protein] transferase | 13-methyl-tetra-decanoyl-ACP + Coenzyme A <-> acyl carrier protein + fa3coa,Iso-C15:0 CoA Isopentadecanoyl-CoA | cytosol | 2.3.1.180 | U19_RS09565 | -
12-methyl-tridecanoyl-ACP[acyl-carrier-protein] transferase | 12-methyl-tridecanoyl-ACP + Coenzyme A <-> acyl carrier protein + fa1coa,Iso-C14:0 CoA Isotetradecanoyl-CoA | cytosol | 2.3.1.180 | U19_RS09565 | -
3-methylbutanoyl-CoA[acyl-carrier-protein] transferase | acyl carrier protein + Isovaleryl-CoA <-> 3-methylbutanoyl-ACP,isovaleryl-ACP + Coenzyme A | cytosol | 2.3.1.180 | U19_RS09565 | -
hexadecanoyl-ACP[acyl-carrier-protein] transferase | Coenzyme A + Palmitoyl-ACP (n-C16:0ACP) <-> acyl carrier protein + Palmitoyl-CoA (n-C16:0CoA) | cytosol | 2.3.1.180 | U19_RS09565 | -
stearyl-ACP[acyl-carrier-protein] transferase | Coenzyme A + Octadecanoyl-ACP (n-C18:0ACP) <-> acyl carrier protein + Stearoyl-CoA (n-C18:0CoA) | cytosol | 2.3.1.180 | U19_RS09565 | -
tetradecanoyl-ACP[acyl-carrier-protein] transferase | Coenzyme A + Myristoyl-ACP (n-C14:0ACP) <-> acyl carrier protein + Tetradecanoyl-CoA (n-C14:0CoA) | cytosol | 2.3.1.180 | U19_RS09565 | -
myristoyl-1-acylglycerol-3-phosphate O-acyltransferase | 1-tetradecanoyl-sn-glycerol 3-phosphate + Tetradecanoyl-CoA (n-C14:0CoA) -> Coenzyme A + 1,2-ditetradecanoyl-sn-glycerol 3-phosphate | cytosol | 2.3.1.51 | U19_RS12285 | -
CDP-diacylglycerol synthetase (n-C14:0) | CTP + proton + 1,2-ditetradecanoyl-sn-glycerol 3-phosphate -> CDP-1,2-ditetradecanoylglycerol + Diphosphate | cytosol | 2.7.7.41 | U19_RS09725 | -
Phosphatidylglycerol synthase (n-C14:0) | CDP-1,2-ditetradecanoylglycerol + Glycerol 3-phosphate -> CMP + proton + Phosphatidylglycerophosphate (ditetradecanoyl, n-C14:0) | cytosol | 2.7.8.5 | U19_RS09835 | -
stearoyl-1-acylglycerol-3-phosphate O-acyltransferase | 1-octadecanoyl-sn-glycerol 3-phosphate + Stearoyl-CoA (n-C18:0CoA) -> Coenzyme A + 1,2-dioctadecanoyl-sn-glycerol 3-phosphate | cytosol | 2.3.1.51 | U19_RS12285 | -
CDP-diacylglycerol synthetase (n-C18:0) | CTP + proton + 1,2-dioctadecanoyl-sn-glycerol 3-phosphate -> CDP-1,2-dioctadecanoylglycerol + Diphosphate | cytosol | 2.7.7.41 | U19_RS09725 | -
Phosphatidylglycerol synthase (n-C18:0) | CDP-1,2-dioctadecanoylglycerol + Glycerol 3-phosphate -> CMP + proton + Phosphatidylglycerophosphate (dioctadecanoyl, n-C18:0) | cytosol | 2.7.8.5 | U19_RS09835 | -
phosphatidylglycerol phosphate phosphatase (n-C18:0) | Water + Phosphatidylglycerophosphate (dioctadecanoyl, n-C18:0) -> Phosphatidylglycerol (dioctadecanoyl, n-C18:0) + hydrogenphosphate | cytosol | 3.1.3.27 | - | -
stearoyl-cardiolipin synthase | 2 Phosphatidylglycerol (dioctadecanoyl, n-C18:0) <-> cardiolipin (tetraoctadecanoyl, n-C18:0) + Glycerol | cytosol | 2.7.8.- | U19_RS13835 or U19_RS10015 | -
myristoyl-cardiolipin synthase | 2 Phosphatidylglycerol (ditetradecanoyl, n-C14:0) <-> cardiolipin (tetratetradecanoyl, n-C14:0) + Glycerol | cytosol | 2.7.8.- | U19_RS10015 or U19_RS13835 | -
palmitoyl-cardiolipin synthase | 2 Phosphatidylglycerol (dihexadecanoyl, n-C16:0) <-> cardiolipin (tetrahexadecanoyl, n-C16:0) + Glycerol | cytosol | 2.7.8.- | U19_RS13835 or U19_RS10015 | -
anteisopentadecanoyl-cardiolipin synthase | 2 Phosphatidylglycerol (12-methyl-tetradecanoyl, anteiso-C15) <-> cardiolipin (12-methyl-tetradecanoyl, anteiso-C15) + Glycerol | cytosol | 2.7.8.- | U19_RS10015 or U19_RS13835 | -
anteisoheptadecanoyl-cardiolipin synthase | 2 Phosphatidylglycerol (14-methyl-hexadecanoyl, anteiso-C17) <-> cardiolipin (14-methyl-hexadecanoyl, anteiso-C17) + Glycerol | cytosol | 2.7.8.- | U19_RS10015 or U19_RS13835 | -
isotetradecanoyl-cardiolipin synthase | 2 Phosphatidylglycerol (12-methyltridecanoyl, iso-C14) <-> cardiolipin (12-methyl-tridecanoyl, iso-C14) + Glycerol | cytosol | 2.7.8.- | U19_RS13835 or U19_RS10015 | -
isopentadecanoyl-cardiolipin synthase | 2 Phosphatidylglycerol (13-methyltetradecanoyl, iso-C15) <-> cardiolipin (13-methyl-tetradecanoyl, iso-C15) + Glycerol | cytosol | 2.7.8.- | U19_RS13835 or U19_RS10015 | -
isohexadecanoyl-cardiolipin synthase | 2 Phosphatidylglycerol (14-methylpentadecanoyl, iso-C16) <-> cardiolipin (14-methyl-pentadecanoyl, iso-C16) + Glycerol | cytosol | 2.7.8.- | U19_RS10015 or U19_RS13835 | -
isoheptadecanoyl-cardiolipin synthase | 2 Phosphatidylglycerol (15-methyl-hexadecanoyl, iso-C17) <-> cardiolipin (15-methyl-hexadecanoyl, iso-C17) + Glycerol | cytosol | 2.7.8.- | U19_RS10015 or U19_RS13835 | -
Glycerol Kinase | ATP + Glycerol -> ADP + Glycerol 3-phosphate + proton | cytosol | 2.7.1.30 | U19_RS09915 | -
glycerol-3-phosphate acyltransferase (C12:0) | Dodecanoyl-ACP (n-C12:0ACP) + Glycerol 3-phosphate -> 1-acyl-sn-glycerol 3-phosphate(2-) + acyl carrier protein | cytosol | 2.3.1.15 | U19_RS09560 and U19_RS10185 | -
1-tetradecanoyl-sn-glycerol 3-phosphate O-acyltransferase (n-C12:0) | 1-acyl-sn-glycerol 3-phosphate(2-) + Dodecanoyl-ACP (n-C12:0ACP) -> acyl carrier protein + 1,2-didodecanoyl-sn-glycerol 3-phosphate | cytosol | 2.3.1.51 | U19_RS12285 | -
CDP-diacylglycerol synthetase (n-C12:0) | CTP + proton + 1,2-didodecanoyl-sn-glycerol 3-phosphate -> CDP-1,2-didodecanoylglycerol + Diphosphate | cytosol | 2.7.7.41 | U19_RS09725 | -
Phosphatidylglycerol synthase (n-C12:0) | CDP-1,2-didodecanoylglycerol + Glycerol 3-phosphate -> CMP + proton + Phosphatidylglycerophosphate (didodecanoyl, n-C12:0) | cytosol | 2.7.8.5 | U19_RS09835 | -
Lysophospholipase L1 (2-acylglycerophosphotidate, n-C12:0) | 1-acyl-sn-glycerol 3-phosphate(2-) + Water -> laurate + Glycerol 3-phosphate + proton | cytosol | 3.1.1.5 | U19_RS09925 or U19_RS12465 | -
glycerol-3-phosphate acyltransferase (C14:0) | Glycerol 3-phosphate + Myristoyl-ACP (n-C14:0ACP) -> 1-tetradecanoyl-sn-glycerol 3-phosphate + acyl carrier protein | cytosol | 2.3.1.15 | U19_RS09560 and U19_RS10185 | -
1-tetradecanoyl-sn-glycerol 3-phosphate O-acyltransferase (n-C14:0) | 1-tetradecanoyl-sn-glycerol 3-phosphate + Myristoyl-ACP (n-C14:0ACP) -> acyl carrier protein + 1,2-ditetradecanoyl-sn-glycerol 3-phosphate | cytosol | 2.3.1.51 | U19_RS12285 | -
Lysophospholipase L1 (2-acylglycerophosphotidate, n-C14:0) | 1-tetradecanoyl-sn-glycerol 3-phosphate + Water -> Glycerol 3-phosphate + proton + tetradecanoate (n-C14:0) | cytosol | 3.1.1.5 | U19_RS09925 or U19_RS12465 | -
glycerol-3-phosphate acyltransferase (C14:1) | Glycerol 3-phosphate + cis-tetradec-7-enoyl-[acyl-carrier protein] (n-C14:1) -> 1-tetradec-7-enoyl-sn-glycerol 3-phosphate + acyl carrier protein | cytosol | 2.3.1.15 | U19_RS10185 and U19_RS09560 | -
1-tetradec-7-enoyl-sn-glycerol 3-phosphate O-acyltransferase (n-C14:1) | 1-tetradec-7-enoyl-sn-glycerol 3-phosphate + cis-tetradec-7-enoyl-[acyl-carrier protein] (n-C14:1) -> acyl carrier protein + 1,2-ditetradec-7-enoyl-sn-glycerol 3-phosphate | cytosol | 2.3.1.51 | U19_RS12285 | -
CDP-diacylglycerol synthetase (n-C14:1) | CTP + proton + 1,2-ditetradec-7-enoyl-sn-glycerol 3-phosphate -> CDP-1,2-ditetradec-7-enoylglycerol + Diphosphate | cytosol | 2.7.7.41 | U19_RS09725 | -
Phosphatidylglycerol synthase (n-C14:1) | CDP-1,2-ditetradec-7-enoylglycerol + Glycerol 3-phosphate -> CMP + proton + Phosphatidylglycerophosphate (ditetradec-7-enoyl, n-C14:1) | cytosol | 2.7.8.5 | U19_RS09835 | -
Lysophospholipase L1 (2-acylglycerophosphotidate, n-C14:1) | 1-tetradec-7-enoyl-sn-glycerol 3-phosphate + Water -> Glycerol 3-phosphate + proton + tetradecenoate (n-C14:1) | cytosol | 3.1.1.5 | U19_RS09925 or U19_RS12465 | -
glycerol-3-phosphate acyltransferase (C16:0) | Glycerol 3-phosphate + Palmitoyl-ACP (n-C16:0ACP) -> 1-hexadecanoyl-sn-glycerol 3-phosphate + acyl carrier protein | cytosol | 2.3.1.15 | U19_RS09560 and U19_RS10185 | -
palmitoyl-1-acylglycerol-3-phosphate O-acyltransferase | 1-hexadecanoyl-sn-glycerol 3-phosphate + Palmitoyl-CoA (n-C16:0CoA) -> Coenzyme A + 1,2-dihexadecanoyl-sn-glycerol 3-phosphate | cytosol | 2.3.1.51 | U19_RS12285 | -
CDP-diacylglycerol synthetase (n-C16:0) | CTP + proton + 1,2-dihexadecanoyl-sn-glycerol 3-phosphate -> CDP-1,2-dihexadecanoylglycerol + Diphosphate | cytosol | 2.7.7.41 | U19_RS09725 | -
Phosphatidylglycerol synthase (n-C16:0) | CDP-1,2-dihexadecanoylglycerol + Glycerol 3-phosphate -> CMP + proton + Phosphatidylglycerophosphate (dihexadecanoyl, n-C16:0) | cytosol | 2.7.8.5 | U19_RS09835 | -
1-hexadecanoyl-sn-glycerol 3-phosphate O-acyltransferase (n-C16:0) | 1-hexadecanoyl-sn-glycerol 3-phosphate + Palmitoyl-ACP (n-C16:0ACP) -> acyl carrier protein + 1,2-dihexadecanoyl-sn-glycerol 3-phosphate | cytosol | 2.3.1.51 | U19_RS12285 | -
Lysophospholipase L1 (2-acylglycerophosphotidate, n-C16:0) | 1-hexadecanoyl-sn-glycerol 3-phosphate + Water -> Glycerol 3-phosphate + proton + Hexadecanoate (n-C16:0) | cytosol | 3.1.1.5 | U19_RS12465 or U19_RS09925 | -
glycerol-3-phosphate acyltransferase (C16:1) | Glycerol 3-phosphate + cis-hexadec-9-enoyl-[acyl-carrier protein] (n-C16:1) -> 1-hexadec-9-enoyl-sn-glycerol 3-phosphate + acyl carrier protein | cytosol | 2.3.1.15 | U19_RS09560 and U19_RS10185 | -
1-hexadec-7-enoyl-sn-glycerol 3-phosphate O-acyltransferase (n-C16:1) | 1-hexadec-9-enoyl-sn-glycerol 3-phosphate + cis-hexadec-9-enoyl-[acyl-carrier protein] (n-C16:1) -> acyl carrier protein + 1,2-dihexadec-9-enoyl-sn-glycerol 3-phosphate | cytosol | 2.3.1.51 | U19_RS12285 | -
CDP-diacylglycerol synthetase (n-C16:1) | CTP + proton + 1,2-dihexadec-9-enoyl-sn-glycerol 3-phosphate -> CDP-1,2-dihexadec-9-enoylglycerol + Diphosphate | cytosol | 2.7.7.41 | U19_RS09725 | -
Phosphatidylglycerol synthase (n-C16:1) | CDP-1,2-dihexadec-9-enoylglycerol + Glycerol 3-phosphate -> CMP + proton + Phosphatidylglycerophosphate (dihexadec-9-enoyl, n-C16:1) | cytosol | 2.7.8.5 | U19_RS09835 | -
Lysophospholipase L1 (2-acylglycerophosphotidate, n-C16:1) | 1-hexadec-9-enoyl-sn-glycerol 3-phosphate + Water -> Glycerol 3-phosphate + proton + Hexadecenoate (n-C16:1) | cytosol | 3.1.1.5 | U19_RS12465 or U19_RS09925 | -
glycerol-3-phosphate acyltransferase (C18:0) | Glycerol 3-phosphate + Octadecanoyl-ACP (n-C18:0ACP) -> 1-octadecanoyl-sn-glycerol 3-phosphate + acyl carrier protein | cytosol | 2.3.1.15 | U19_RS09560 and U19_RS10185 | -
1-octadecanoyl-sn-glycerol 3-phosphate O-acyltransferase (n-C18:0) | 1-octadecanoyl-sn-glycerol 3-phosphate + Octadecanoyl-ACP (n-C18:0ACP) -> acyl carrier protein + 1,2-dioctadecanoyl-sn-glycerol 3-phosphate | cytosol | 2.3.1.51 | U19_RS12285 | -
Phosphatidate phosphatase (n-C18:0) | Water + 1,2-dioctadecanoyl-sn-glycerol 3-phosphate -> 1,2-Diacyl-sn-glycerol (dioctadecanoyl, n-C18:0) + hydrogenphosphate | cytosol | 3.1.3.4 | - | -
diacylglycerol kinase (n-C18:0) | 1,2-Diacyl-sn-glycerol (dioctadecanoyl, n-C18:0) + ATP -> ADP + proton + 1,2-dioctadecanoyl-sn-glycerol 3-phosphate | cytosol | 2.7.1.107 | U19_RS11525 | -
Lysophospholipase L1 (2-acylglycerophosphotidate, n-C18:0) | 1-octadecanoyl-sn-glycerol 3-phosphate + Water -> Glycerol 3-phosphate + proton + octadecanoate (n-C18:0) | cytosol | 3.1.1.5 | U19_RS12465 or U19_RS09925 | -
glycerol-3-phosphate acyltransferase (C18:1) | Glycerol 3-phosphate + cis-octadec-11-enoyl-[acyl-carrier protein] (n-C18:1) -> 1-octadec-11-enoyl-sn-glycerol 3-phosphate + acyl carrier protein | cytosol | 2.3.1.15 | U19_RS09560 and U19_RS10185 | -
1-octadec-7-enoyl-sn-glycerol 3-phosphate O-acyltransferase (n-C18:1) | 1-octadec-11-enoyl-sn-glycerol 3-phosphate + cis-octadec-11-enoyl-[acyl-carrier protein] (n-C18:1) -> acyl carrier protein + 1,2-dioctadec-11-enoyl-sn-glycerol 3-phosphate | cytosol | 2.3.1.51 | U19_RS12285 | -
CDP-diacylglycerol synthetase (n-C18:1) | CTP + proton + 1,2-dioctadec-11-enoyl-sn-glycerol 3-phosphate -> CDP-1,2-dioctadec-11-enoylglycerol + Diphosphate | cytosol | 2.7.7.41 | U19_RS09725 | -
Phosphatidylglycerol synthase (n-C18:1) | CDP-1,2-dioctadec-11-enoylglycerol + Glycerol 3-phosphate -> CMP + proton + Phosphatidylglycerophosphate (dioctadec-11-enoyl, n-C18:1) | cytosol | 2.7.8.5 | U19_RS09835 | -
Lysophospholipase L1 (2-acylglycerophosphotidate, n-C18:1) | 1-octadec-11-enoyl-sn-glycerol 3-phosphate + Water -> Glycerol 3-phosphate + proton + octadecenoate (n-C18:1) | cytosol | 3.1.1.5 | U19_RS09925 or U19_RS12465 | -
anteisopentadecanoyl-glycerol-3-phosphate O-acyltransferase | fa4coa,Anteiso-C15:0 CoA Anteisopentadecanoyl-CoA + Glycerol 3-phosphate + proton -> 1-anteisopentadecanoyl-sn-glycerol 3-phosphate (12-methyl-tetradecanoyl, anteiso-C15) + Coenzyme A | cytosol | 2.3.1.15 | U19_RS09560 and U19_RS10185 | -
anteisopentadecanoyl-1-acylglycerol-3-phosphate O-acyltransferase | 1-anteisopentadecanoyl-sn-glycerol 3-phosphate (12-methyl-tetradecanoyl, anteiso-C15) + fa4coa,Anteiso-C15:0 CoA Anteisopentadecanoyl-CoA -> Coenzyme A + proton + 1,2-dianteisopentadecanoyl-sn-glycerol 3-phosphate (12-methyl-tetradecanoyl, anteiso-C15) | cytosol | 2.3.1.51 | U19_RS12285 | -
anteisopentadecanoyl-phosphatidate cytidylyltransferase | CTP + proton + 1,2-dianteisopentadecanoyl-sn-glycerol 3-phosphate (12-methyl-tetradecanoyl, anteiso-C15) -> CDP-1,2-dianteisopentadecanoylglycerol (12-methyl-tetradecanoyl, anteiso-C15) + Diphosphate | cytosol | 2.7.7.41 | U19_RS09725 | -
anteisopentadecanoyl-CDPdiacylglycerolsn-glycerol-3-phosphate 3-phosphatidyltransferase | CDP-1,2-dianteisopentadecanoylglycerol (12-methyl-tetradecanoyl, anteiso-C15) + Glycerol 3-phosphate -> CMP + proton + Phosphatidylglycerophosphate (12-methyl-tetradecanoyl, anteiso-C15) | cytosol | 2.7.8.5 | U19_RS09835 | -
anteisoheptadecanoyl-glycerol-3-phosphate O-acyltransferase | fa12coa,Anteiso-C17:0 CoA Anteisoheptadecanoyl-CoA + Glycerol 3-phosphate -> 1-anteisoheptadecanoyl-sn-glycerol 3-phosphate (14-methyl-hexadecanoyl, anteiso-C17) + Coenzyme A | cytosol | 2.3.1.15 | U19_RS09560 and U19_RS10185 | -
anteisoheptadecanoyl-1-acylglycerol-3-phosphate O-acyltransferase | 1-anteisoheptadecanoyl-sn-glycerol 3-phosphate (14-methyl-hexadecanoyl, anteiso-C17) + fa12coa,Anteiso-C17:0 CoA Anteisoheptadecanoyl-CoA -> Coenzyme A + 1,2-dianteisoheptadecanoyl-sn-glycerol 3-phosphate (14-methyl-hexadecanoyl, anteiso-C17) | cytosol | 2.3.1.51 | U19_RS12285 | -
anteisoheptadecanoyl-phosphatidate cytidylyltransferase | CTP + proton + 1,2-dianteisoheptadecanoyl-sn-glycerol 3-phosphate (14-methyl-hexadecanoyl, anteiso-C17) -> CDP-1,2-dianteisoheptadecanoylglycerol (14-methyl-hexadecanoyl, anteiso-C17) + Diphosphate | cytosol | 2.7.7.41 | U19_RS09725 | -
anteisoheptadecanoyl-CDPdiacylglycerolsn-glycerol-3-phosphate 3-phosphatidyltransferase | CDP-1,2-dianteisoheptadecanoylglycerol (14-methyl-hexadecanoyl, anteiso-C17) + Glycerol 3-phosphate -> CMP + proton + Phosphatidylglycerophosphate (14-methyl-hexadecanoyl, anteiso-C17) | cytosol | 2.7.8.5 | U19_RS09835 | -
anteisoheptadecanoyl-Phosphatidylglycerophosphate phosphohydrolase | Water + Phosphatidylglycerophosphate (14-methyl-hexadecanoyl, anteiso-C17) -> Phosphatidylglycerol (14-methyl-hexadecanoyl, anteiso-C17) + hydrogenphosphate | cytosol | 3.1.3.27 | - | -
anteisoheptadecanoyl-CDPdiacylglycerol-serine O-phosphatidyltransferase | CDP-1,2-dianteisoheptadecanoylglycerol (14-methyl-hexadecanoyl, anteiso-C17) + L-serine -> CMP + proton + Phosphatidylserine (14-methyl-hexadecanoyl, anteiso-C17) | cytosol | 2.7.8.8 | - | -
anteisoheptadecanoyl-phosphatidylserine decarboxylase | proton + Phosphatidylserine (14-methyl-hexadecanoyl, anteiso-C17) -> Carbon dioxide + Phosphatidylethanolamine (14-methyl-hexadecanoyl, anteiso-C17) | cytosol | 4.1.1.65 | - | -
anteisoheptadecanoyl-phosphatidic acid phosphatase | Water + 1,2-dianteisoheptadecanoyl-sn-glycerol 3-phosphate (14-methyl-hexadecanoyl, anteiso-C17) -> 1,2-Dianteisoheptadecanoyl-sn-glycerol + hydrogenphosphate | cytosol | 3.1.3.4 | - | -
anteisoheptadecanoyl-UDP-glucosyltransferase (monoglucosyl) | 1,2-Dianteisoheptadecanoyl-sn-glycerol + UDPglucose <-> proton + Monoglucosyl-1,2 dianteisoheptadecanoylglycerol + UDP | cytosol | - | U19_RS08385 | -
anteisoheptadecanoyl-UDP-glucosyltransferase (diglucosyl) | Monoglucosyl-1,2 dianteisoheptadecanoylglycerol + UDPglucose <-> Diglucosyl-1,2 dianteisoheptadecanoylglycerol + proton + UDP | cytosol | - | U19_RS08385 | -
anteisoheptadecanoyl-Diacylglycerol kinase | 1,2-Dianteisoheptadecanoyl-sn-glycerol + ATP -> ADP + proton + 1,2-dianteisoheptadecanoyl-sn-glycerol 3-phosphate (14-methyl-hexadecanoyl, anteiso-C17) | cytosol | 2.7.1.107 | U19_RS11525 | -
isotetradecanoyl-glycerol-3-phosphate O-acyltransferase | Glycerol 3-phosphate + proton + fa1coa,Iso-C14:0 CoA Isotetradecanoyl-CoA -> 1-isotetradecanoyl-sn-glycerol 3-phosphate (12-methyl-tridecanoyl, iso-C14) + Coenzyme A | cytosol | 2.3.1.15 | U19_RS10185 and U19_RS09560 | -
isotetradecanoyl-1-acylglycerol-3-phosphate O-acyltransferase | 1-isotetradecanoyl-sn-glycerol 3-phosphate (12-methyl-tridecanoyl, iso-C14) + fa1coa,Iso-C14:0 CoA Isotetradecanoyl-CoA -> Coenzyme A + proton + 1,2-diisotetradecanoyl-sn-glycerol 3-phosphate (12-methyl-tridecanoyl, iso-C14) | cytosol | 2.3.1.51 | U19_RS12285 | -
isotetradecanoyl-phosphatidate cytidylyltransferase | CTP + proton + 1,2-diisotetradecanoyl-sn-glycerol 3-phosphate (12-methyl-tridecanoyl, iso-C14) -> CDP-1,2-diisotetradecanoylglycerol (12-methyl-tridecanoyl, iso-C14) + Diphosphate | cytosol | 2.7.7.41 | U19_RS09725 | -
isotetradecanoyl-CDPdiacylglycerolsn-glycerol-3-phosphate 3-phosphatidyltransferase | CDP-1,2-diisotetradecanoylglycerol (12-methyl-tridecanoyl, iso-C14) + Glycerol 3-phosphate -> CMP + proton + Phosphatidylglycerophosphate (12-methyltridecanoyl, iso-C14) | cytosol | 2.7.8.5 | U19_RS09835 | -
isopentadecanoyl-glycerol-3-phosphate O-acyltransferase | Glycerol 3-phosphate + proton + fa3coa,Iso-C15:0 CoA Isopentadecanoyl-CoA -> 1-isopentadecanoyl-sn-glycerol 3-phosphate (13-methyl-tetradecanoyl, iso-C15) + Coenzyme A | cytosol | 2.3.1.15 | U19_RS10185 and U19_RS09560 | -
isopentadecanoyl-1-acylglycerol-3-phosphate O-acyltransferase | 1-isopentadecanoyl-sn-glycerol 3-phosphate (13-methyl-tetradecanoyl, iso-C15) + fa3coa,Iso-C15:0 CoA Isopentadecanoyl-CoA -> Coenzyme A + proton + 1,2-diisopentadecanoyl-sn-glycerol 3-phosphate (13-methyl-tetradecanoyl, iso-C15) | cytosol | 2.3.1.51 | U19_RS12285 | -
isopentadecanoyl-phosphatidate cytidylyltransferase | CTP + proton + 1,2-diisopentadecanoyl-sn-glycerol 3-phosphate (13-methyl-tetradecanoyl, iso-C15) -> CDP-1,2-diisopentadecanoylglycerol (13-methyl-tetradecanoyl, iso-C15) + Diphosphate | cytosol | 2.7.7.41 | U19_RS09725 | -
isopentadecanoyl-CDPdiacylglycerolsn-glycerol-3-phosphate 3-phosphatidyltransferase | CDP-1,2-diisopentadecanoylglycerol (13-methyl-tetradecanoyl, iso-C15) + Glycerol 3-phosphate -> CMP + proton + Phosphatidylglycerophosphate (13-methyltetradecanoyl, iso-C15) | cytosol | 2.7.8.5 | U19_RS09835 | -
isohexadecanoyl-glycerol-3-phosphate O-acyltransferase | Glycerol 3-phosphate + proton + fa6coa,Iso-C16:0 CoA Isohexadecanoyl-CoA -> 1-isohexadecanoyl-sn-glycerol 3-phosphate (14-methyl-pentadecanoyl, iso-C16) + Coenzyme A | cytosol | 2.3.1.15 | U19_RS10185 and U19_RS09560 | -
isohexadecanoyl-1-acylglycerol-3-phosphate O-acyltransferase | 1-isohexadecanoyl-sn-glycerol 3-phosphate (14-methyl-pentadecanoyl, iso-C16) + fa6coa,Iso-C16:0 CoA Isohexadecanoyl-CoA -> Coenzyme A + proton + 1,2-diisohexadecanoyl-sn-glycerol 3-phosphate (14-methyl-pentadecanoyl, iso-C16) | cytosol | 2.3.1.51 | U19_RS12285 | -
isohexadecanoyl-phosphatidate cytidylyltransferase | CTP + proton + 1,2-diisohexadecanoyl-sn-glycerol 3-phosphate (14-methyl-pentadecanoyl, iso-C16) -> CDP-1,2-diisohexadecanoylglycerol (14-methyl-pentadecanoyl, iso-C16) + Diphosphate | cytosol | 2.7.7.41 | U19_RS09725 | -
isohexadecanoyl-CDPdiacylglycerolsn-glycerol-3-phosphate 3-phosphatidyltransferase | CDP-1,2-diisohexadecanoylglycerol (14-methyl-pentadecanoyl, iso-C16) + Glycerol 3-phosphate -> CMP + proton + Phosphatidylglycerophosphate (14-methylpentadecanoyl, iso-C16) | cytosol | 2.7.8.5 | U19_RS09835 | -
isoheptadecanoyl-glycerol-3-phosphate O-acyltransferase | Glycerol 3-phosphate + fa11coa, Iso-C17:0 CoA Isoheptadecanoyl-CoA -> 1-isoheptadecanoyl-sn-glycerol 3-phosphate (15-methyl-hexadecanoyl, iso-C17) + Coenzyme A | cytosol | 2.3.1.15 | U19_RS10185 and U19_RS09560 | -
isoheptadecanoyl-1-acylglycerol-3-phosphate O-acyltransferase | 1-isoheptadecanoyl-sn-glycerol 3-phosphate (15-methyl-hexadecanoyl, iso-C17) + fa11coa, Iso-C17:0 CoA Isoheptadecanoyl-CoA -> Coenzyme A + 1,2-diisoheptadecanoyl-sn-glycerol 3-phosphate (15-methyl-hexadecanoyl, iso-C17) | cytosol | 2.3.1.51 | U19_RS12285 | -
isoheptadecanoyl-phosphatidate cytidylyltransferase | CTP + proton + 1,2-diisoheptadecanoyl-sn-glycerol 3-phosphate (15-methyl-hexadecanoyl, iso-C17) -> CDP-1,2-diisoheptadecanoylglycerol (15-methyl-hexadecanoyl, iso-C17) + Diphosphate | cytosol | 2.7.7.41 | U19_RS09725 | -
isoheptadecanoyl-CDPdiacylglycerolsn-glycerol-3-phosphate 3-phosphatidyltransferase | CDP-1,2-diisoheptadecanoylglycerol (15-methyl-hexadecanoyl, iso-C17) + Glycerol 3-phosphate -> CMP + proton + Phosphatidylglycerophosphate (15-methyl-hexadecanoyl, iso-C17) | cytosol | 2.7.8.5 | U19_RS09835 | -
isoheptadecanoyl-Phosphatidylglycerophosphate phosphohydrolase | Water + Phosphatidylglycerophosphate (15-methyl-hexadecanoyl, iso-C17) -> Phosphatidylglycerol (15-methyl-hexadecanoyl, iso-C17) + hydrogenphosphate | cytosol | 3.1.3.27 | - | -
isoheptadecanoyl-CDPdiacylglycerol-serine O-phosphatidyltransferase | CDP-1,2-diisoheptadecanoylglycerol (15-methyl-hexadecanoyl, iso-C17) + L-serine -> CMP + proton + Phosphatidylserine (15-methyl-hexadecanoyl, iso-C17) | cytosol | 2.7.8.8 | - | -
isoheptadecanoyl-phosphatidylserine decarboxylase | proton + Phosphatidylserine (15-methyl-hexadecanoyl, iso-C17) -> Carbon dioxide + Phosphatidylethanolamine (15-methyl-hexadecanoyl, iso-C17) | cytosol | 4.1.1.65 | - | -
isoheptadecanoyl-phosphatidic acid phosphatase | Water + 1,2-diisoheptadecanoyl-sn-glycerol 3-phosphate (15-methyl-hexadecanoyl, iso-C17) -> 1,2-Diisoheptadecanoyl-sn-glycerol + hydrogenphosphate | cytosol | 3.1.3.4 | - | -
isoheptadecanoyl-Diacylglycerol kinase | 1,2-Diisoheptadecanoyl-sn-glycerol + ATP -> ADP + proton + 1,2-diisoheptadecanoyl-sn-glycerol 3-phosphate (15-methyl-hexadecanoyl, iso-C17) | cytosol | 2.7.1.107 | U19_RS11525 | -
glycerol-3-phosphate cytidylyltransferase | CTP + Glycerol 3-phosphate + proton -> CDPglycerol + Diphosphate | cytosol | 2.7.7.39 | U19_RS06645 | -
Glycerol-3-Phosphate Dehydrogenase (NAD) | Glycerol 3-phosphate + Nicotinamide adenine dinucleotide <-> Dihydroxyacetone phosphate + proton + Nicotinamide adenine dinucleotide - reduced | cytosol | 1.1.1.94 | U19_RS10765 | -
Alkaline Phosphatase | Dihydroxyacetone phosphate + Water -> glycerone + hydrogenphosphate | cytosol | 3.1.3.1 | U19_RS16480 | -
glycerol-3-phosphate dehydrogenase (NADP) | Glycerol 3-phosphate + Nicotinamide adenine dinucleotide phosphate -> Dihydroxyacetone phosphate + proton + Nicotinamide adenine dinucleotide phosphate - reduced | cytosol | 1.1.1.94 | U19_RS10765 | -
glycerol-3-phosphate dehydrogenase (ubiquinone-8) | Glycerol 3-phosphate + Ubiquinone-8 -> Dihydroxyacetone phosphate + Ubiquinol-8 | cytosol | 1.1.99.5 | U19_RS09920 | -
glycerol-3-phosphate dehydrogenase (menaquinone-8) | Glycerol 3-phosphate + Menaquinone 8 -> Dihydroxyacetone phosphate + Menaquinol 8 | cytosol | 1.1.99.5 | U19_RS09920 | -
glycerol-3-phosphate dehydrogenase (demethylmenaquinone-8) | 2-Demethylmenaquinone 8 + Glycerol 3-phosphate -> 2-Demethylmenaquinol 8 + Dihydroxyacetone phosphate | cytosol | 1.1.99.5 | U19_RS09920 | -
glycerol 3 phosphate dehydrogenase FAD irreversible | Flavin adenine dinucleotide oxidized + Glycerol 3-phosphate -> Dihydroxyacetone phosphate + Flavin adenine dinucleotide reduced | cytosol | - | U19_RS09920 | -
Phosphatidylserine syntase (n-C18:0) | CDP-1,2-dioctadecanoylglycerol + L-serine -> CMP + proton + phosphatidylserine (dioctadecanoyl, n-C18:0) | cytosol | 2.7.8.8 | - | -
Phosphatidylserine decarboxylase (n-C18:0) | proton + phosphatidylserine (dioctadecanoyl, n-C18:0) -> Carbon dioxide + phosphatidylethanolamine (dioctadecanoyl, n-C18:0) | cytosol | 4.1.1.65 | - | -
anteisopentadecanoyl-UDP-glucosyltransferase (monoglucosyl) | 1,2-Dianteisopentadecanoyl-sn-glycerol + UDPglucose <-> proton + Monoglucosyl-1,2 dianteisopentadecanoylglycerol + UDP | cytosol | - | U19_RS08385 | -
anteisopentadecanoyl-UDP-glucosyltransferase (diglucosyl) | Monoglucosyl-1,2 dianteisopentadecanoylglycerol + UDPglucose <-> Diglucosyl-1,2 dianteisopentadecanoylglycerol + proton + UDP | cytosol | - | U19_RS08385 | -
6-carboxyhexanoate-CoA ligase | ATP + Coenzyme A + Pimelate -> AMP + Pimeloyl-CoA + Diphosphate | cytosol | 6.2.1.14 | - | -
diacylglycerol kinase (n-C12:0) | 1,2-Diacyl-sn-glycerol (didodecanoyl, n-C12:0) + ATP -> ADP + proton + 1,2-didodecanoyl-sn-glycerol 3-phosphate | cytosol | 2.7.1.107 | U19_RS11525 | -
diacylglycerol kinase (n-C14:0) | 1,2-Diacyl-sn-glycerol (ditetradecanoyl, n-C14:0) + ATP -> ADP + proton + 1,2-ditetradecanoyl-sn-glycerol 3-phosphate | cytosol | 2.7.1.107 | U19_RS11525 | -
diacylglycerol kinase (n-C14:1) | 1,2-Diacyl-sn-glycerol (ditetradec-7-enoyl, n-C14:1) + ATP -> ADP + proton + 1,2-ditetradec-7-enoyl-sn-glycerol 3-phosphate | cytosol | 2.7.1.107 | U19_RS11525 | -
diacylglycerol kinase (n-C16:0) | 1,2-Diacyl-sn-glycerol (dihexadecanoyl, n-C16:0) + ATP -> ADP + proton + 1,2-dihexadecanoyl-sn-glycerol 3-phosphate | cytosol | 2.7.1.107 | U19_RS11525 | -
diacylglycerol kinase (n-C16:1) | 1,2-Diacyl-sn-glycerol (dihexadec-9-enoyl, n-C16:1) + ATP -> ADP + proton + 1,2-dihexadec-9-enoyl-sn-glycerol 3-phosphate | cytosol | 2.7.1.107 | U19_RS11525 | -
diacylglycerol kinase (n-C18:1) | 1,2-Diacyl-sn-glycerol (dioctadec-11-enoyl, n-C18:1) + ATP -> ADP + proton + 1,2-dioctadec-11-enoyl-sn-glycerol 3-phosphate | cytosol | 2.7.1.107 | U19_RS11525 | -
Glycerophosphodiester Phosphodiesterase (Glycerophosphocholine) | sn-Glycero-3-phosphocholine + Water -> Choline + Glycerol 3-phosphate + proton | cytosol | 3.1.4.2, 3.1.4.46 | (U19_RS17050 or U19_RS08885) or (U19_RS08105 or U19_RS12255 or U19_RS04620) | -
anteisopentadecanoyl-Diacylglycerol kinase | 1,2-Dianteisopentadecanoyl-sn-glycerol + ATP -> ADP + proton + 1,2-dianteisopentadecanoyl-sn-glycerol 3-phosphate (12-methyl-tetradecanoyl, anteiso-C15) | cytosol | 2.7.1.107 | U19_RS11525 | -
isohexadecanoyl-Diacylglycerol kinase | 1,2-Diisohexadecanoyl-sn-glycerol + ATP -> ADP + proton + 1,2-diisohexadecanoyl-sn-glycerol 3-phosphate (14-methyl-pentadecanoyl, iso-C16) | cytosol | 2.7.1.107 | U19_RS11525 | -
isopentadecanoyl-Diacylglycerol kinase | 1,2-Diisopentadecanoyl-sn-glycerol + ATP -> ADP + proton + 1,2-diisopentadecanoyl-sn-glycerol 3-phosphate (13-methyl-tetradecanoyl, iso-C15) | cytosol | 2.7.1.107 | U19_RS11525 | -
isotetradecanoyl-Diacylglycerol kinase | 1,2-Diisotetradecanoyl-sn-glycerol + ATP -> ADP + proton + 1,2-diisotetradecanoyl-sn-glycerol 3-phosphate (12-methyl-tridecanoyl, iso-C14) | cytosol | 2.7.1.107 | U19_RS11525 | -
Lysophospholipase L1 (2-acylglycerophosphoethanolamine, n-C12:0) | 1-Acyl-sn-glycero-3-phosphoethanolamine (n-C12:0) + Water -> laurate + sn-Glycero-3-phosphoethanolamine + proton | cytosol | 3.1.1.5 | U19_RS09925 or U19_RS12465 | -
Glycerophosphodiester phosphodiesterase (Glycerophosphoethanolamine) | sn-Glycero-3-phosphoethanolamine + Water -> Ethanolamine + Glycerol 3-phosphate + proton | cytosol | 3.1.4.46 | (U19_RS17050 or U19_RS08885) or (U19_RS04620 or U19_RS12255 or U19_RS08105) | -
Lysophospholipase L1 (2-acylglycerophosphoethanolamine, n-C14:0) | 1-Acyl-sn-glycero-3-phosphoethanolamine (n-C14:0) + Water -> sn-Glycero-3-phosphoethanolamine + proton + tetradecanoate (n-C14:0) | cytosol | 3.1.1.5 | U19_RS09925 or U19_RS12465 | -
Lysophospholipase L1 (2-acylglycerophosphoethanolamine, n-C14:1) | 1-Acyl-sn-glycero-3-phosphoethanolamine (n-C14:1) + Water -> sn-Glycero-3-phosphoethanolamine + proton + tetradecenoate (n-C14:1) | cytosol | 3.1.1.5 | U19_RS09925 or U19_RS12465 | -
Lysophospholipase L1 (2-acylglycerophosphoethanolamine, n-C16:0) | 1-Acyl-sn-glycero-3-phosphoethanolamine (n-C16:0) + Water -> sn-Glycero-3-phosphoethanolamine + proton + Hexadecanoate (n-C16:0) | cytosol | 3.1.1.5 | U19_RS09925 or U19_RS12465 | -
Lysophospholipase L1 (2-acylglycerophosphoethanolamine, n-C16:1) | 1-Acyl-sn-glycero-3-phosphoethanolamine (n-C16:1) + Water -> sn-Glycero-3-phosphoethanolamine + proton + Hexadecenoate (n-C16:1) | cytosol | 3.1.1.5 | U19_RS09925 or U19_RS12465 | -
Lysophospholipase L1 (2-acylglycerophosphoethanolamine, n-C18:0) | 1-Acyl-sn-glycero-3-phosphoethanolamine (n-C18:0) + Water -> sn-Glycero-3-phosphoethanolamine + proton + octadecanoate (n-C18:0) | cytosol | 3.1.1.5 | U19_RS12465 or U19_RS09925 | -
Lysophospholipase L1 (2-acylglycerophosphoethanolamine, n-C18:1) | 1-Acyl-sn-glycero-3-phosphoethanolamine (n-C18:1) + Water -> sn-Glycero-3-phosphoethanolamine + proton + octadecenoate (n-C18:1) | cytosol | 3.1.1.5 | U19_RS12465 or U19_RS09925 | -
Lysophospholipase L1 (2-acylglycerophosphoglycerol, n-C12:0) | 1-Acyl-sn-glycero-3-phosphoglycerol (n-C12:0) + Water -> laurate + Glycerophosphoglycerol + proton | cytosol | 3.1.1.5 | U19_RS09925 or U19_RS12465 | -
Glycerophosphodiester phosphodiesterase (Glycerophosphoglycerol) | Glycerophosphoglycerol + Water -> Glycerol 3-phosphate + Glycerol + proton | cytosol | 3.1.4.46 | (U19_RS17050 or U19_RS08885) or (U19_RS12255 or U19_RS08105 or U19_RS04620) | -
Lysophospholipase L1 (2-acylglycerophosphoglycerol, n-C14:0) | 1-Acyl-sn-glycero-3-phosphoglycerol (n-C14:0) + Water -> Glycerophosphoglycerol + proton + tetradecanoate (n-C14:0) | cytosol | 3.1.1.5 | U19_RS12465 or U19_RS09925 | -
Lysophospholipase L1 (2-acylglycerophosphoglycerol, n-C14:1) | 1-Acyl-sn-glycero-3-phosphoglycerol (n-C14:1) + Water -> Glycerophosphoglycerol + proton + tetradecenoate (n-C14:1) | cytosol | 3.1.1.5 | U19_RS09925 or U19_RS12465 | -
Lysophospholipase L1 (2-acylglycerophosphoglycerol, n-C16:0) | 1-Acyl-sn-glycero-3-phosphoglycerol (n-C16:0) + Water -> Glycerophosphoglycerol + proton + Hexadecanoate (n-C16:0) | cytosol | 3.1.1.5 | U19_RS12465 or U19_RS09925 | -
Lysophospholipase L1 (2-acylglycerophosphoglycerol, n-C16:1) | 1-Acyl-sn-glycero-3-phosphoglycerol (n-C16:1) + Water -> Glycerophosphoglycerol + proton + Hexadecenoate (n-C16:1) | cytosol | 3.1.1.5 | U19_RS12465 or U19_RS09925 | -
Lysophospholipase L1 (2-acylglycerophosphoglycerol, n-C18:0) | 1-Acyl-sn-glycero-3-phosphoglycerol (n-C18:0) + Water -> Glycerophosphoglycerol + proton + octadecanoate (n-C18:0) | cytosol | 3.1.1.5 | U19_RS09925 or U19_RS12465 | -
Lysophospholipase L1 (2-acylglycerophosphoglycerol, n-C18:1) | 1-Acyl-sn-glycero-3-phosphoglycerol (n-C18:1) + Water -> Glycerophosphoglycerol + proton + octadecenoate (n-C18:1) | cytosol | 3.1.1.5 | U19_RS12465 or U19_RS09925 | -
Lysophospholipase L2 (2-acylglycerophosphotidate, n-C12:0) | 2-dodecanoyl-sn-glycerol 3-phosphate + Water -> laurate + Glycerol 3-phosphate + 2 proton | cytosol | 3.1.1.5 | U19_RS09925 or U19_RS12465 | -
Lysophospholipase L2 (2-acylglycerophosphotidate, n-C14:0) | 2-tetradecanoyl-sn-glycerol 3-phosphate + Water -> Glycerol 3-phosphate + 2 proton + tetradecanoate (n-C14:0) | cytosol | 3.1.1.5 | U19_RS12465 or U19_RS09925 | -
Lysophospholipase L2 (2-acylglycerophosphotidate, n-C14:1) | 2-tetradec-7-enoyl-sn-glycerol 3-phosphate + Water -> Glycerol 3-phosphate + 2 proton + tetradecenoate (n-C14:1) | cytosol | 3.1.1.5 | U19_RS12465 or U19_RS09925 | -
Lysophospholipase L2 (2-acylglycerophosphotidate, n-C16:0) | 2-hexadecanoyl-sn-glycerol 3-phosphate + Water -> Glycerol 3-phosphate + 2 proton + Hexadecanoate (n-C16:0) | cytosol | 3.1.1.5 | U19_RS09925 or U19_RS12465 | -
Lysophospholipase L2 (2-acylglycerophosphotidate, n-C16:1) | 2-hexadec-9-enoyl-sn-glycerol 3-phosphate + Water -> Glycerol 3-phosphate + 2 proton + Hexadecenoate (n-C16:1) | cytosol | 3.1.1.5 | U19_RS12465 or U19_RS09925 | -
Lysophospholipase L2 (2-acylglycerophosphotidate, n-C18:0) | 2-octadecanoyl-sn-glycerol 3-phosphate + Water -> Glycerol 3-phosphate + 2 proton + octadecanoate (n-C18:0) | cytosol | 3.1.1.5 | U19_RS09925 or U19_RS12465 | -
Lysophospholipase L2 (2-acylglycerophosphotidate, n-C18:1) | 2-octadec-11-enoyl-sn-glycerol 3-phosphate + Water -> Glycerol 3-phosphate + 2 proton + octadecenoate (n-C18:1) | cytosol | 3.1.1.5 | U19_RS09925 or U19_RS12465 | -
Lysophospholipase L2 (2-acylglycerophosphoethanolamine, n-C12:0) | 2-Acyl-sn-glycero-3-phosphoethanolamine (n-C12:0) + Water -> laurate + sn-Glycero-3-phosphoethanolamine + proton | cytosol | 3.1.1.5 | U19_RS12465 or U19_RS09925 | -
Lysophospholipase L2 (2-acylglycerophosphoethanolamine, n-C14:0) | 2-Acyl-sn-glycero-3-phosphoethanolamine (n-C14:0) + Water -> sn-Glycero-3-phosphoethanolamine + proton + tetradecanoate (n-C14:0) | cytosol | 3.1.1.5 | U19_RS12465 or U19_RS09925 | -
Lysophospholipase L2 (2-acylglycerophosphoethanolamine, n-C14:1) | 2-Acyl-sn-glycero-3-phosphoethanolamine (n-C14:1) + Water -> sn-Glycero-3-phosphoethanolamine + proton + tetradecenoate (n-C14:1) | cytosol | 3.1.1.5 | U19_RS09925 or U19_RS12465 | -
Lysophospholipase L2 (2-acylglycerophosphoethanolamine, n-C16:0) | 2-Acyl-sn-glycero-3-phosphoethanolamine (n-C16:0) + Water -> sn-Glycero-3-phosphoethanolamine + proton + Hexadecanoate (n-C16:0) | cytosol | 3.1.1.5 | U19_RS09925 or U19_RS12465 | -
Lysophospholipase L2 (2-acylglycerophosphoethanolamine, n-C16:1) | 2-Acyl-sn-glycero-3-phosphoethanolamine (n-C16:1) + Water -> sn-Glycero-3-phosphoethanolamine + proton + Hexadecenoate (n-C16:1) | cytosol | 3.1.1.5 | U19_RS12465 or U19_RS09925 | -
Lysophospholipase L2 (2-acylglycerophosphoethanolamine, n-C18:0) | 2-Acyl-sn-glycero-3-phosphoethanolamine (n-C18:0) + Water -> sn-Glycero-3-phosphoethanolamine + proton + octadecanoate (n-C18:0) | cytosol | 3.1.1.5 | U19_RS09925 or U19_RS12465 | -
Lysophospholipase L2 (2-acylglycerophosphoethanolamine, n-C18:1) | 2-Acyl-sn-glycero-3-phosphoethanolamine (n-C18:1) + Water -> sn-Glycero-3-phosphoethanolamine + proton + octadecenoate (n-C18:1) | cytosol | 3.1.1.5 | U19_RS09925 or U19_RS12465 | -
Lysophospholipase L2 (2-acylglycerophosphoglycerol, n-C12:0) | 2-Acyl-sn-glycero-3-phosphoglycerol (n-C12:0) + Water -> laurate + Glycerophosphoglycerol + proton | cytosol | 3.1.1.5 | U19_RS09925 or U19_RS12465 | -
Lysophospholipase L2 (2-acylglycerophosphoglycerol, n-C14:0) | 2-Acyl-sn-glycero-3-phosphoglycerol (n-C14:0) + Water -> Glycerophosphoglycerol + proton + tetradecanoate (n-C14:0) | cytosol | 3.1.1.5 | U19_RS12465 or U19_RS09925 | -
Lysophospholipase L2 (2-acylglycerophosphoglycerol, n-C14:1) | 2-Acyl-sn-glycero-3-phosphoglycerol (n-C14:1) + Water -> Glycerophosphoglycerol + proton + tetradecenoate (n-C14:1) | cytosol | 3.1.1.5 | U19_RS12465 or U19_RS09925 | -
Lysophospholipase L2 (2-acylglycerophosphoglycerol, n-C16:0) | 2-Acyl-sn-glycero-3-phosphoglycerol (n-C16:0) + Water -> Glycerophosphoglycerol + proton + Hexadecanoate (n-C16:0) | cytosol | 3.1.1.5 | U19_RS12465 or U19_RS09925 | -
Lysophospholipase L2 (2-acylglycerophosphoglycerol, n-C16:1) | 2-Acyl-sn-glycero-3-phosphoglycerol (n-C16:1) + Water -> Glycerophosphoglycerol + proton + Hexadecenoate (n-C16:1) | cytosol | 3.1.1.5 | U19_RS12465 or U19_RS09925 | -
Lysophospholipase L2 (2-acylglycerophosphoglycerol, n-C18:0) | 2-Acyl-sn-glycero-3-phosphoglycerol (n-C18:0) + Water -> Glycerophosphoglycerol + proton + octadecanoate (n-C18:0) | cytosol | 3.1.1.5 | U19_RS09925 or U19_RS12465 | -
Lysophospholipase L2 (2-acylglycerophosphoglycerol, n-C18:1) | 2-Acyl-sn-glycero-3-phosphoglycerol (n-C18:1) + Water -> Glycerophosphoglycerol + proton + octadecenoate (n-C18:1) | cytosol | 3.1.1.5 | U19_RS12465 or U19_RS09925 | -